Model Exported from COBRA Toolbox (emilpaulitz/PCM): IMP synthesis
Organism: an organism or community that the file does not name
7 reactions and 6 genes.

1. AICAR transformylase (AICARTf_h), EC 2.1.2.3
   10-Formyltetrahydrofolate + 5-amino-1-(5-phospho-D-ribosyl)imidazole-4-carboxamide -> 5,6,7,8-Tetrahydrofolate + 5-Formamidoimidazole-4-carboxamide ribotide  (chloroplast)
   Genes: ATBur_0_2G33890

2. PRAM_GAR lygase (PRAGL_h), EC 6.3.4.13
   Adenosine 5-triphosphate + Glycine + 5-phospho-beta-D-ribosylaminium -> Adenosine 5-diphosphate + Orthophosphate + H+, proton + 5-phosphoribosylglycineamide  (chloroplast)
   Genes: ATBur_0_1G18650

3. MTHF_nfgar formyltransferase (MTHFT_h), EC 2.1.2.2
   10-Formyltetrahydrofolate + 5-phosphoribosylglycineamide -> H+, proton + 5,6,7,8-Tetrahydrofolate + 5-phosphoribosyl-formylglycinamide  (chloroplast)
   Genes: ATBur_0_1G37750

4. FGAM_L-glutamate amido-ligase (FGAMAL_h), EC 6.3.5.3
   H2O, water + Adenosine 5-triphosphate + Glutamine + 5-phosphoribosyl-formylglycinamide -> Adenosine 5-diphosphate + Orthophosphate + Glutamate + H+, proton + 5-phosphoribosyl-N-formyl glycineamidine  (chloroplast)
   Genes: ATBur_0_1G66410

5. 2-Formamido-5-phospo-ribosyl acetamide cyclo-ligase (FPAL_h), EC 6.3.3.1
   Adenosine 5-triphosphate + 5-phosphoribosyl-N-formyl glycineamidine -> Adenosine 5-diphosphate + Orthophosphate + H+, proton + 5-Aminoimidazole ribonucleotide  (chloroplast)
   Genes: ATBur_0_3G50240

6. PIMCAR carboxy-lyase (PIMCARCL_h), EC 4.1.1.21
   5-Aminoimidazole ribonucleotide + CO2, carbon dioxide -> H+, proton + 5-amino-1-(5-phosphonato-D-ribosyl)imidazolium-4-carboxylate  (chloroplast)
   Genes: ATBur_0_2G36410

7. SAICAR synthetase (SAICARS_h), EC 6.3.2.6
   Adenosine 5-triphosphate + Aspartate + 5-amino-1-(5-phosphonato-D-ribosyl)imidazolium-4-carboxylate -> Adenosine 5-diphosphate + Orthophosphate + 2 H+, proton + (2S)-2-[5-amino-1-(5-O-phosphonato-beta-D-ribosyl)imidazole-4-carboxamido]succinate  (chloroplast)